Galactose metabolism in Roseomonas gilardii
Subsystem of KBase model GCF_001941945.1, a genome-scale metabolic model of Roseomonas gilardii. It holds 8 reactions and 12 genes.
The model file names no subsystems; reactions are grouped by the subsystem or pathway that their identifiers have in BiGG, VMH, KEGG or MetaCyc, so a group may be only a fragment of its pathway.

1. ATP:D-tagatose-6-phosphate 1-phosphotransferase, EC 2.7.1.11, 2.7.1.144, 2.7.1.56
   ATP + D-Tagatose 6-phosphate ⇌ ADP + H+ + D-Tagatose 1,6-biphosphate  (cytosol)
   Genes: RGI145_RS11070 and RGI145_RS14685

2. UDPglucose 4-epimerase, EC 5.1.3.2
   UDP-glucose ⇌ UDP-galactose  (cytosol)
   Genes: RGI145_RS01430 and RGI145_RS05435 and RGI145_RS01140 and RGI145_RS00160 and RGI145_RS20230 and RGI145_RS19520 and RGI145_RS23020

3. ATP:2-dehydro-3-deoxy-galactonokinase, EC 2.7.1.178, 2.7.1.58
   ATP + 2-Dehydro-3-deoxy-D-galactonate ⇌ ADP + H+ + 2-Dehydro-3-deoxy-D-galactonate 6-phosphate  (cytosol)
   Genes: RGI145_RS05160

4. 2-dehydro-3-deoxy-D-galactonate-6-phosphate D-glyceraldehyde-3-phosphate-lyase (pyruvate-forming), EC 4.1.2.21, 4.1.2.55
   2-Dehydro-3-deoxy-D-galactonate 6-phosphate ⇌ Pyruvate + Glyceraldehyde3-phosphate  (cytosol)
   Genes: RGI145_RS05165

5. a-galactosidase (stachyose), EC 3.2.1.22
   H2O + Stachyose → Galactose + Melitose  (cytosol)
   Genes: RGI145_RS21135

6. melibiose galactohydrolase, EC 3.2.1.22
   H2O + Melibiose ⇌ D-Glucose + Galactose  (cytosol)
   Genes: RGI145_RS21135

7. Raffinose galactohydrolase, EC 3.2.1.22
   H2O + Melitose → Sucrose + Galactose  (cytosol)
   Genes: RGI145_RS21135

8. rxn03838, EC 3.2.1.22
   H2O + Manninotriose → Galactose + Melibiose  (cytosol)
   Genes: RGI145_RS21135